Puromycin biosynthesis in Xenorhabdus bovienii (strain SS-2004)
Subsystem of Path2Models BMID000000141871, a genome-scale metabolic model of Xenorhabdus bovienii (strain SS-2004). It holds 1 reaction and 1 gene.
The model assigns no subsystems; reactions are grouped by the KEGG pathway of their KEGG reaction, so a group may be only a fragment of its pathway. Arrows are two-way because the pipeline did not curate directions.

reaction | equation | compartment | EC | gene rule | PMID
R05676 | H(+) + S-adenosyl-L-homocysteine + N-acetylpuromycin <-> S-adenosyl-L-methionine + N-acetyl-O-demethylpuromycin | intracellular | 2.1.1.38 | MetaCyc_GHLH_1815_MONOMER | -